Hyaluronan metabolism in an organism or community that the file does not name
Subsystem of Mergem of Mus musculus translated to metanetx (mergem v1.1.0) (natJimenez/eukaryo_methods), a genome-scale metabolic model of an organism or community that the file does not name. It holds 5 reactions and 8 genes.
The model file names no subsystems; reactions are grouped by the subsystem or pathway that their identifiers have in BiGG, VMH, KEGG or MetaCyc, so a group may be only a fragment of its pathway.

reaction | equation | compartment | EC | gene rule | PMID
MNXR100162: Beta-glucuronidase, lysosomal | H2O + Hyaluronan → D-Glucuronate + Hyaluronan Degradation Product 1 | lysosome | - | (100757362) or (100753318) | -
MNXR101827: Beta-N-acetylhexosaminidase, lysosomal | H2O + Hyaluronan Degradation Product 1 → N-Acetyl-D-Glucosamine + Hyaluronan Biosynthesis, Precursor 1 | lysosome | - | (100756951 and 100750552 and 100766960 and 100756663) or (100750552) or (100756951 and 100766960 and 100756663) | -
MNXR100163: Beta-glucuronidase, lysosomal | 2 H2O + Hyaluronan Biosynthesis, Precursor 1 → N-Acetyl-D-Glucosamine + D-Glucuronate | lysosome | - | 100757362 | -
MNXR100558: Hyaluronan synthase | Uridine-5'-Diphosphate-N-Acetyl-Alpha-D-Glucosamine [cytoplasm] + Uridine-5'-Diphosphate-Glucuronate [cytoplasm] → 2 H+ [cytoplasm] + Hyaluronan Biosynthesis, Precursor 1 [extracellular] + 2 Uridine Diphosphate [cytoplasm] | several | - | (100757895) or (100751055) | -
MNXR100559: Hyaluronan synthase | Hyaluronan Biosynthesis, Precursor 1 [extracellular] + Uridine-5'-Diphosphate-N-Acetyl-Alpha-D-Glucosamine [cytoplasm] + Uridine-5'-Diphosphate-Glucuronate [cytoplasm] → 2 H+ [cytoplasm] + Hyaluronan [extracellular] + 2 Uridine Diphosphate [cytoplasm] | several | - | (100757895) or (100751055) | -

Genes: 100757362, 100753318, 100757895, 100751055, 100756951, 100750552, 100766960, 100756663